AGORA2 Klebsiella pneumoniae G5 2: N-glycan degradation
Organism: Klebsiella pneumoniae G5 2
7 reactions and 16 genes.
Reactions are grouped by the subsystem they have in other AGORA2 strains.

reaction | equation | compartment | EC | gene rule | PMID
CMP-N-acetylneuraminate:alpha-N-acetylneuraminyl-2,3-beta-D-galactoside alpha-2,8-N-acetylneuraminyltransferase | CMP-N-acetyl-beta-neuraminate(2-) + alpha-N-acetylneuraminosyl-(2->3)-beta-D-galactosyl-(1->4)-beta-D-glucosylceramide(1-) ⇌ CMP + GD3 + H+ | cytoplasm | - | WP_004144656.1 or K689_RS0101815 | -
CMP-N-acetylneuraminate:alpha-N-acetylneuraminyl-2,3-beta-D-galactoside alpha-2,8-N-acetylneuraminyltransferase | alpha-N-Acetylneuraminyl-2,3-beta-D-galactosyl-R + CMP-N-acetyl-beta-neuraminate(2-) ⇌ alpha-N-Acetylneuraminyl-2,8-alpha-N-acetylneuraminyl-2,3-beta-D- galactosyl-R + CMP + H+ | cytoplasm | - | K689_RS0101815 or WP_004144656.1 | -
Acylneuraminyl hydrolase | N-acetylneuraminate + GT1b ⇌ GQ1 + H2O | cytoplasm | - | WP_004174521.1 or WP_002912825.1 or K689_RS0116000 or K689_RS0117900 or K689_RS0104715 | -
Acylneuraminyl hydrolase | N-acetylneuraminate + D-galactosyl-N-acylsphingosine + H+ ⇌ N-Acetylneuraminyl-Galactosylceramide + H2O | cytoplasm | - | WP_002912825.1 or WP_004174521.1 or K689_RS0116000 or K689_RS0104715 or K689_RS0117900 | -
beta-L-galactose-1-phosphate phosphohydrolase | D-galactopyranose 1-phosphate + H2O ⇌ L-Galactose + phosphate | cytoplasm | - | WP_002911505.1 | -
D-Galactosyl-N-acetyl-D-galactosaminyl-(N-acetylneuraminyl)-D- galactosyl-D-glucosylceramide galactohydrolase | ganglioside GM1 + H2O ⇌ N-Acetyl-D-galactosaminyl-1,4-beta-N-acetylneuraminyl-2,3-alpha-D- galactosyl-1,4-beta-D-glucosylceramide + D-Galactose | cytoplasm | - | WP_004147366.1 or K689_RS0111970 or K689_RS0102110 or WP_004222103.1 or K689_RS0106355 or K689_RS0124265 | -
UDP-alpha-D-galactose:D-galactosyl-(1->4)-beta-D-glucosyl-R 3-beta-galactosyltransferase | D-Galactosyl-1,4-beta-D-glucosyl-R + UDP-D-galactose(2-) ⇌ D-Galactosyl-1,3-beta-D-galactosyl-1,4-beta-D-glucosyl-R + H+ + UDP | cytoplasm | - | K689_RS0120300 or WP_032424159.1 | -